One subsystem of AGORA2 Salmonella enterica subsp enterica serovar Newport str CVM 19449, a genome-scale metabolic model of Salmonella enterica subsp enterica serovar Newport str CVM 19449, version 2.01: 13 reactions and 12 genes.

reaction | equation | compartment | EC | gene rule | PMID
ATP:Pantothenate 4-Phosphotransferase | ATP + pantetheine <-> ADP + H+ + Pantetheine 4-phosphate | cytosol | 2.7.1.33 | 796736.3.4486_7.peg | -
Phosphopantetheine Adenylyltransferase (Ec 2.7.7.3) | ATP + H+ + Pantetheine 4-phosphate -> Dephospho-CoA + Diphosphate | cytosol | - | 796736.3.1989_15.peg | -
Dephospho Coenzyme A Kinase | ATP + Dephospho-CoA -> ADP + CoA + H+ | cytosol | 2.7.1.24 | 796736.3.1304_12.peg | -
2 dehydropantoate formaldehyde lyase 3 methyl 2 oxobutanoate forming | 2-Dehydropantoate <-> 3-methyl-2-oxobutanoate + formaldehyde | cytosol | - | SEEN449_RS28865 | -
3-methyl-2-oxobutanoate hydroxymethyltransferase | 3-methyl-2-oxobutanoate + H2O + 5,10-Methylenetetrahydrofolate -> 2-Dehydropantoate + 5,6,7,8-Tetrahydrofolate | cytosol | 2.1.2.11 | 796736.3.1352.peg | -
2-dehydropantoate 2-reductase | 2-Dehydropantoate + H+ + NADPH -> NADP+ + (R)-Pantoate | cytosol | 1.1.1.169 | 796736.3.2451.peg or 796736.3.592.peg | -
pantothenate synthase | beta-alanine + ATP + (R)-Pantoate -> AMP + H+ + (R)-Pantothenate + Diphosphate | cytosol | 6.3.2.1 | 796736.3.1351.peg | -
Pantothenate Kinase | ATP + (R)-Pantothenate -> D-4-Phosphopantothenate + ADP + H+ | cytosol | 2.7.1.33 | 796736.3.4486_7.peg | -
Phosphopantothenate-Cysteine Ligase | D-4-Phosphopantothenate + ATP + L-cysteine -> N-((R)-4-Phosphopantothenoyl)-L-cysteine + AMP + H+ + Diphosphate | cytosol | 6.3.2.-, 6.3.2.5 | SEEN449_RS33015 | -
Phosphopantothenoylcysteine Decarboxylase | N-((R)-4-Phosphopantothenoyl)-L-cysteine + H+ -> CO2 + Pantetheine 4-phosphate | cytosol | 4.1.1.36 | 796736.3.1984.peg | -
(R)-4-Phosphopantothenate:L-Cysteine Ligase Ec:6.3.2.5 | D-4-Phosphopantothenate + CTP + L-cysteine -> N-((R)-4-Phosphopantothenoyl)-L-cysteine + CMP + H+ + Diphosphate | cytosol | 6.3.2.5 | 796736.3.1984.peg | -
acyl-carrier protein synthase | apoprotein + CoA -> acyl carrier protein + H+ + adenosine 3,5-bismonophosphate(4-) | cytosol | 2.7.8.7 | SEEN449_RS26525 | -
[acyl-carrier-protein] phosphodiesterase | acyl carrier protein + H2O -> apoprotein + H+ + Pantetheine 4-phosphate | cytosol | 3.1.4.14 | SEEN449_RS35030 | -

Genes: SEEN449_RS28865, SEEN449_RS26525, SEEN449_RS35030, 796736.3.1304_12.peg, 796736.3.2451.peg, 796736.3.592.peg, 796736.3.1352.peg, 796736.3.1351.peg, 796736.3.4486_7.peg, 796736.3.1984.peg, SEEN449_RS33015, 796736.3.1989_15.peg

Subsystem: CoA synthesis